Pathway: Ether lipid metabolism - Escherichia coli O9 HS (commensal)
KEGG pathway ecx00565
Organism: Escherichia coli O9 HS (commensal) (Prokaryotes > Bacteria > Enterobacteria > Escherichia)
The steps and any description are KEGG's general ones. This genome's genes are matched to them by orthology.
Class: Metabolism > Lipid metabolism

Reactions:
- O-1-Alk-1-enyl-2-acyl-sn-glycero-3-phosphoethanolamine => 1-(1-Alkenyl)-sn-glycero-3-phosphoethanolamine. O-1-Alk-1-enyl-2-acyl-sn-glycero-3-phosphoethanolamine + H2O <=> 1-(1-Alkenyl)-sn-glycero-3-phosphoethanolamine + Carboxylate (R07379, EC 3.1.1.4). Catalysed by phospholipase A1/A2: pldA (EcHS_A4045).
- 1-Radyl-2-acyl-sn-glycero-3-phosphocholine => 1-Organyl-2-lyso-sn-glycero-3-phosphocholine. 1-Radyl-2-acyl-sn-glycero-3-phosphocholine + H2O <=> 1-Organyl-2-lyso-sn-glycero-3-phosphocholine + Carboxylate (R07387, EC 3.1.1.4). Catalysed by phospholipase A1/A2: pldA.
